Methane metabolism in Thermus thermophilus (strain HB27 / ATCC BAA-163 / DSM 7039)
Subsystem of Path2Models BMID000000140556, a genome-scale metabolic model of Thermus thermophilus (strain HB27 / ATCC BAA-163 / DSM 7039). It holds 22 reactions and 55 genes.
The model assigns no subsystems; reactions are grouped by the KEGG pathway of their KEGG reaction, so a group may be only a fragment of its pathway. Arrows are two-way because the pipeline did not curate directions.

1. D-fructose-1,6-bisphosphate D-glyceraldehyde-3-phosphate-lyase (glycerone-phosphate-forming) (MNXR2184_i), EC 4.1.2.13
   D-fructofuranose 1,6-bisphosphate(4-) <=> D-glyceraldehyde 3-phosphate + glycerone phosphate  (intracellular)
   Genes: TTC0616 or TTC1414 or MetaCyc_GCAT_1432_MONOMER

2. ATP:D-fructose-6-phosphate 1-phosphotransferase (MNXR39694_i), EC 2.7.1.11
   H(+) + D-fructofuranose 1,6-bisphosphate(4-) + ADP <=> ATP + beta-D-fructofuranose 6-phosphate(2-)  (intracellular)
   Genes: TTC1597 or TTC0616 or TTC1081 or MetaCyc_GCAT_1623_MONOMER

3. D-Fructose-1,6-bisphosphate 1-phosphohydrolase (MNXR39683_i), EC 3.1.3.11
   H2O + D-fructofuranose 1,6-bisphosphate(4-) <=> beta-D-fructofuranose 6-phosphate(2-) + phosphate  (intracellular)
   Genes: TTC0616 or TTC1081 or TTC1597 or MetaCyc_GCAT_1093_MONOMER

4. phosphate:oxaloacetate carboxy-lyase (adding phosphate;phosphoenolpyruvate-forming) (MNXR4381_i), EC 4.1.1.31
   H(+) + oxaloacetate + phosphate <=> CO(2) + H2O + phosphoenolpyruvate  (intracellular)
   Genes: TTC0260 or TTC1709

5. pyruvate:ferredoxin 2-oxidoreductase (CoA-acetylating) (MNXR56605_i), EC 1.2.7.-, 1.2.7.1
   H(+) + CO(2) + reduced ferredoxin + acetyl-CoA(4-) <=> CoA + oxidized ferredoxin + pyruvate  (intracellular)
   Genes: TTC0568 or TTC0569 or TTC1700 or TTC1753 or TTC1754 or TTC1801 or TTC1802

6. ATP:pyruvate,water phosphotransferase (MNXR4414_i), EC 2.7.9.2
   H2O + pyruvate + ATP <=> 2 H(+) + AMP + phosphoenolpyruvate + phosphate  (intracellular)
   Genes: TTC1136 or TTC1611 or MetaCyc_GCAT_1149_MONOMER

7. 2-phospho-D-glycerate hydro-lyase (phosphoenolpyruvate-forming) (MNXR1898_i), EC 4.2.1.11
   H2O + phosphoenolpyruvate <=> 2-phospho-D-glycerate  (intracellular)
   Genes: TTC1610 or MetaCyc_GCAT_1636_MONOMER

8. 2-Phospho-D-glycerate 2,3-phosphomutase (MNXR4195_i), EC 5.4.2.1, 5.4.2.4
   3-phospho-D-glycerate <=> 2-phospho-D-glycerate  (intracellular)
   Genes: TTC1618 or TTC1888 or TTC1956 or TT_P0006 or MetaCyc_GCAT_2041_MONOMER or MetaCyc_GCAT_2000_MONOMER or MetaCyc_GCAT_1647_MONOMER or MetaCyc_GCAT_1929_MONOMER

9. Formate:NAD+ oxidoreductase (MNXR2200_i), EC 1.2.1.2
   formate + NAD(+) <=> NADH(2-) + CO(2)  (intracellular)
   Genes: MetaCyc_GCAT_2173_MONOMER

10. formate:NADP+ oxidoreductase (MNXR6148_i), EC 1.2.1.2, 1.2.1.43
   formate + NADP(+) <=> CO(2) + NADPH  (intracellular)
   Genes: MetaCyc_GCAT_2173_MONOMER

11. (S)-malate:NAD+ oxidoreductase (MNXR3464_i), EC 1.1.1.299, 1.1.1.37, 1.1.1.38
   H(+) + NADH(2-) + oxaloacetate <=> NAD(+) + (S)-malate  (intracellular)
   Genes: TTC0168 or MetaCyc_GCAT_172_MONOMER

12. 3-Phospho-D-glycerate:NAD+ 2-oxidoreductase (MNXR4184_i), EC 1.1.1.95
   H(+) + NADH(2-) + 3-phospho-hydroxypyruvate <=> 3-phospho-D-glycerate + NAD(+)  (intracellular)
   Genes: TTC0586 or TTC1209 or MetaCyc_GCAT_599_MONOMER or MetaCyc_GCAT_1224_MONOMER

13. D-Glycerate:NAD+ 2-oxidoreductase (MNXR2769_i), EC 1.1.1.26, 1.1.1.29, 1.1.1.79, 1.1.1.81
   H(+) + NADH(2-) + 3-hydroxypyruvate <=> D-glycerate + NAD(+)  (intracellular)
   Genes: TTC0124 or TTC0431 or MetaCyc_GCAT_441_MONOMER or MetaCyc_GCAT_128_MONOMER

14. (R)-2-phospho-3-sulfolactate phosphohydrolase (MNXR4481_i), EC 3.1.3.71
   (2R)-2-O-phosphonato-3-sulfonatolactate(4-) + H2O <=> (R)-3-sulfolactate + phosphate  (intracellular)
   Genes: TTC1073 or MetaCyc_GCAT_1085_MONOMER

15. O-phospho-L-serine phosphohydrolase (MNXR4486_i), EC 3.1.3.2, 3.1.3.26, 3.1.3.3, 3.1.3.8
   H2O + O-phospho-L-serine <=> L-serine + phosphate  (intracellular)

16. L-Serine:glyoxylate aminotransferase (MNXR5465_i), EC 2.6.1.45
   L-serine + glyoxylate <=> glycine + 3-hydroxypyruvate  (intracellular)
   Genes: TTC1813 or TTC1160

17. 5,10-Methylenetetrahydrofolate:glycine hydroxymethyltransferase (MNXR2619_i), EC 2.1.2.1
   (6R)-5,10-methylenetetrahydrofolate + H2O + glycine <=> L-serine + (6S)-5,6,7,8-tetrahydrofolate  (intracellular)
   Genes: TTC1160 or TTC0148 or MetaCyc_GCAT_1173_MONOMER

18. 5,10-methylenetetrahydromethanopterin:glycine hydroxymethyltransferase (MNXR18595_i), EC 2.1.2.-, 2.1.2.1
   H2O + glycine + 5,10-methylenetetrahydromethanopterin(3-) <=> L-serine + 5,6,7,8-tetrahydromethanopterin(3-)  (intracellular)
   Genes: TTC1160

19. 3-Phosphoserine:2-oxoglutarate aminotransferase (MNXR32268_i), EC 2.6.1.52
   2-oxoglutarate + O-phospho-L-serine <=> 3-phospho-hydroxypyruvate + L-glutamate  (intracellular)

20. acetyl-CoA:phosphate acetyltransferase (MNXR4502_i), EC 2.3.1.8
   CoA + acetyl phosphate(2-) <=> acetyl-CoA(4-) + phosphate  (intracellular)

21. Acetate:CoA ligase (AMP-forming) (MNXR453_i), EC 6.2.1.1
   diphosphate(3-) + AMP + acetyl-CoA(4-) <=> CoA + acetate + ATP  (intracellular)
   Genes: TTC0884 or TTC0885 or TTC0886 or TTC0919 or MetaCyc_GCAT_896_MONOMER or MetaCyc_GCAT_897_MONOMER or MetaCyc_GCAT_898_MONOMER or MetaCyc_GCAT_931_MONOMER

22. ATP:acetate phosphotransferase (MNXR390_i), EC 2.7.2.1, 2.7.2.15
   acetyl phosphate(2-) + ADP <=> acetate + ATP  (intracellular)
   Genes: MetaCyc_GCAT_141_MONOMER

Genes: TTC0616, TTC1414, MetaCyc_GCAT_1432_MONOMER, TTC1610, MetaCyc_GCAT_1636_MONOMER, TTC1618, TTC1888, TTC1956, TT_P0006, MetaCyc_GCAT_2041_MONOMER, MetaCyc_GCAT_2000_MONOMER, MetaCyc_GCAT_1647_MONOMER, MetaCyc_GCAT_1929_MONOMER, TTC1597, TTC1081, MetaCyc_GCAT_1623_MONOMER, MetaCyc_GCAT_1093_MONOMER, TTC0884, TTC0885, TTC0886, TTC0919, MetaCyc_GCAT_896_MONOMER, MetaCyc_GCAT_897_MONOMER, MetaCyc_GCAT_898_MONOMER, MetaCyc_GCAT_931_MONOMER, TTC0168, MetaCyc_GCAT_172_MONOMER, TTC1813, TTC1160, TTC0586, TTC1209, MetaCyc_GCAT_599_MONOMER, MetaCyc_GCAT_1224_MONOMER, TTC0148, MetaCyc_GCAT_1173_MONOMER, TTC0124, TTC0431, MetaCyc_GCAT_441_MONOMER, MetaCyc_GCAT_128_MONOMER, TTC0260, TTC1709, TTC1136, TTC1611, MetaCyc_GCAT_1149_MONOMER, TTC1073, MetaCyc_GCAT_1085_MONOMER, TTC0568, TTC0569, TTC1700, TTC1753, TTC1754, TTC1801, TTC1802, MetaCyc_GCAT_2173_MONOMER, MetaCyc_GCAT_141_MONOMER